# Fatty acid metabolism - Escherichia coli O157:H7 EC4115 (EHEC)
KEGG pathway ecf01212
Organism: Escherichia coli O157:H7 EC4115 (EHEC) (Prokaryotes > Bacteria > Enterobacteria > Escherichia)
Projected from a reference pathway through KEGG orthologs, so not all of it need apply to this organism.
Class: Pathway map

Fatty acid biosynthesis, elongation (module M00083, complete in this genome)
1. Acetyl-[acyl-carrier protein] + Malonyl-[acyl-carrier protein] => Acetoacetyl-[acp]. Acetyl-[acyl-carrier protein] + Malonyl-[acyl-carrier protein] <=> Acetoacetyl-[acp] + CO2 + Acyl-carrier protein (R04355, EC 2.3.1.179, 2.3.1.41). Catalysed by 3-oxoacyl-[acyl-carrier-protein] synthase I: fabB (ECH74115_3464), ECH74115_4811; 3-oxoacyl-[acyl-carrier-protein] synthase II: fabF (ECH74115_1474), ECH74115_4814.
2. Acetoacetyl-[acp] => (3R)-3-Hydroxybutanoyl-[acyl-carrier protein]. (3R)-3-Hydroxybutanoyl-[acyl-carrier protein] + NADP+ <=> Acetoacetyl-[acp] + NADPH + H+ (R04533, EC 1.1.1.100). Catalysed by 3-oxoacyl-[acyl-carrier protein] reductase: fabG (ECH74115_1472), ECH74115_4813.
3. (3R)-3-Hydroxybutanoyl-[acyl-carrier protein] => But-2-enoyl-[acyl-carrier protein]. (3R)-3-Hydroxybutanoyl-[acyl-carrier protein] <=> But-2-enoyl-[acyl-carrier protein] + H2O (R04428, EC 4.2.1.59). Catalysed by 3-hydroxyacyl-[acyl-carrier protein] dehydratase / trans-2-decenoyl-[acyl-carrier protein] isomerase: fabA (ECH74115_1118); 3-hydroxyacyl-[acyl-carrier-protein] dehydratase: fabZ (ECH74115_0190).
4. But-2-enoyl-[acyl-carrier protein] => Butyryl-[acp]. Butyryl-[acp] + NAD+ <=> But-2-enoyl-[acyl-carrier protein] + NADH + H+ (R04429, EC 1.3.1.9). Catalysed by enoyl-[acyl-carrier protein] reductase I: fabI (ECH74115_1925). Alternatively: Butyryl-[acp] + NADP+ <=> But-2-enoyl-[acyl-carrier protein] + NADPH + H+ (R04430, EC 1.3.1.10). Catalysed by enoyl-[acyl-carrier protein] reductase I: fabI.
5. Butyryl-[acp] + Malonyl-[acyl-carrier protein] => 3-Oxohexanoyl-[acp]. Butyryl-[acp] + Malonyl-[acyl-carrier protein] <=> 3-Oxohexanoyl-[acp] + CO2 + Acyl-carrier protein (R04952, EC 2.3.1.179, 2.3.1.41). Catalysed by 3-oxoacyl-[acyl-carrier-protein] synthase I: fabB, ECH74115_4811; 3-oxoacyl-[acyl-carrier-protein] synthase II: fabF, ECH74115_4814.
6. 3-Oxohexanoyl-[acp] => (3R)-3-Hydroxyhexanoyl-[acyl-carrier protein]. (3R)-3-Hydroxyhexanoyl-[acyl-carrier protein] + NADP+ <=> 3-Oxohexanoyl-[acp] + NADPH + H+ (R04953, EC 1.1.1.100). Catalysed by 3-oxoacyl-[acyl-carrier protein] reductase: fabG, ECH74115_4813.
7. (3R)-3-Hydroxyhexanoyl-[acyl-carrier protein] => trans-Hex-2-enoyl-[acp]. (3R)-3-Hydroxyhexanoyl-[acyl-carrier protein] <=> trans-Hex-2-enoyl-[acp] + H2O (R04954, EC 4.2.1.59). Catalysed by 3-hydroxyacyl-[acyl-carrier protein] dehydratase / trans-2-decenoyl-[acyl-carrier protein] isomerase: fabA; 3-hydroxyacyl-[acyl-carrier-protein] dehydratase: fabZ.
8. trans-Hex-2-enoyl-[acp] => Hexanoyl-[acp]. Hexanoyl-[acp] + NAD+ <=> trans-Hex-2-enoyl-[acp] + NADH + H+ (R04955, EC 1.3.1.9). Catalysed by enoyl-[acyl-carrier protein] reductase I: fabI. Alternatively: Hexanoyl-[acp] + NADP+ <=> trans-Hex-2-enoyl-[acp] + NADPH + H+ (R04956, EC 1.3.1.10). Catalysed by enoyl-[acyl-carrier protein] reductase I: fabI.
9. Hexanoyl-[acp] + Malonyl-[acyl-carrier protein] => 3-Oxooctanoyl-[acp]. Hexanoyl-[acp] + Malonyl-[acyl-carrier protein] <=> 3-Oxooctanoyl-[acp] + CO2 + Acyl-carrier protein (R04957, EC 2.3.1.179, 2.3.1.41). Catalysed by 3-oxoacyl-[acyl-carrier-protein] synthase I: fabB, ECH74115_4811; 3-oxoacyl-[acyl-carrier-protein] synthase II: fabF, ECH74115_4814.
10. 3-Oxooctanoyl-[acp] => (3R)-3-Hydroxyoctanoyl-[acyl-carrier protein]. (3R)-3-Hydroxyoctanoyl-[acyl-carrier protein] + NADP+ <=> 3-Oxooctanoyl-[acp] + NADPH + H+ (R04536, EC 1.1.1.100). Catalysed by 3-oxoacyl-[acyl-carrier protein] reductase: fabG, ECH74115_4813.
11. (3R)-3-Hydroxyoctanoyl-[acyl-carrier protein] => trans-Oct-2-enoyl-[acp]. (3R)-3-Hydroxyoctanoyl-[acyl-carrier protein] <=> trans-Oct-2-enoyl-[acp] + H2O (R04537, EC 4.2.1.59). Catalysed by 3-hydroxyacyl-[acyl-carrier protein] dehydratase / trans-2-decenoyl-[acyl-carrier protein] isomerase: fabA; 3-hydroxyacyl-[acyl-carrier-protein] dehydratase: fabZ.
12. trans-Oct-2-enoyl-[acp] => Octanoyl-[acp]. Octanoyl-[acp] + NAD+ <=> trans-Oct-2-enoyl-[acp] + NADH + H+ (R04958, EC 1.3.1.9). Catalysed by enoyl-[acyl-carrier protein] reductase I: fabI. Alternatively: Octanoyl-[acp] + NADP+ <=> trans-Oct-2-enoyl-[acp] + NADPH + H+ (R04959, EC 1.3.1.10). Catalysed by enoyl-[acyl-carrier protein] reductase I: fabI.
13. Octanoyl-[acp] + Malonyl-[acyl-carrier protein] => 3-Oxodecanoyl-[acp]. Octanoyl-[acp] + Malonyl-[acyl-carrier protein] <=> 3-Oxodecanoyl-[acp] + CO2 + Acyl-carrier protein (R04960, EC 2.3.1.179, 2.3.1.41). Catalysed by 3-oxoacyl-[acyl-carrier-protein] synthase I: fabB, ECH74115_4811; 3-oxoacyl-[acyl-carrier-protein] synthase II: fabF, ECH74115_4814.
14. 3-Oxodecanoyl-[acp] => (3R)-3-Hydroxydecanoyl-[acyl-carrier protein]. (3R)-3-Hydroxydecanoyl-[acyl-carrier protein] + NADP+ <=> 3-Oxodecanoyl-[acp] + NADPH (R04534, EC 1.1.1.100). Catalysed by 3-oxoacyl-[acyl-carrier protein] reductase: fabG, ECH74115_4813.
15. (3R)-3-Hydroxydecanoyl-[acyl-carrier protein] => trans-Dec-2-enoyl-[acp]. (3R)-3-Hydroxydecanoyl-[acyl-carrier protein] <=> trans-Dec-2-enoyl-[acp] + H2O (R04535, EC 4.2.1.59). Catalysed by 3-hydroxyacyl-[acyl-carrier protein] dehydratase / trans-2-decenoyl-[acyl-carrier protein] isomerase: fabA; 3-hydroxyacyl-[acyl-carrier-protein] dehydratase: fabZ.
16. trans-Dec-2-enoyl-[acp] => Decanoyl-[acp]. Decanoyl-[acp] + NAD+ <=> trans-Dec-2-enoyl-[acp] + NADH + H+ (R04961, EC 1.3.1.9). Catalysed by enoyl-[acyl-carrier protein] reductase I: fabI. Alternatively: Decanoyl-[acp] + NADP+ <=> trans-Dec-2-enoyl-[acp] + NADPH + H+ (R04962, EC 1.3.1.10). Catalysed by enoyl-[acyl-carrier protein] reductase I: fabI.
17. Decanoyl-[acp] + Malonyl-[acyl-carrier protein] => 3-Oxododecanoyl-[acp]. Decanoyl-[acp] + Malonyl-[acyl-carrier protein] <=> 3-Oxododecanoyl-[acp] + CO2 + Acyl-carrier protein (R04963, EC 2.3.1.179, 2.3.1.41). Catalysed by 3-oxoacyl-[acyl-carrier-protein] synthase I: fabB, ECH74115_4811; 3-oxoacyl-[acyl-carrier-protein] synthase II: fabF, ECH74115_4814.
18. 3-Oxododecanoyl-[acp] => (3R)-3-Hydroxydodecanoyl-[acyl-carrier protein]. (3R)-3-Hydroxydodecanoyl-[acyl-carrier protein] + NADP+ <=> 3-Oxododecanoyl-[acp] + NADPH + H+ (R04964, EC 1.1.1.100). Catalysed by 3-oxoacyl-[acyl-carrier protein] reductase: fabG, ECH74115_4813.
19. (3R)-3-Hydroxydodecanoyl-[acyl-carrier protein] => trans-Dodec-2-enoyl-[acp]. (3R)-3-Hydroxydodecanoyl-[acyl-carrier protein] <=> trans-Dodec-2-enoyl-[acp] + H2O (R04965, EC 4.2.1.59). Catalysed by 3-hydroxyacyl-[acyl-carrier protein] dehydratase / trans-2-decenoyl-[acyl-carrier protein] isomerase: fabA; 3-hydroxyacyl-[acyl-carrier-protein] dehydratase: fabZ.
20. trans-Dodec-2-enoyl-[acp] => Dodecanoyl-[acyl-carrier protein]. Dodecanoyl-[acyl-carrier protein] + NAD+ <=> trans-Dodec-2-enoyl-[acp] + NADH + H+ (R04724, EC 1.3.1.9). Catalysed by enoyl-[acyl-carrier protein] reductase I: fabI. Alternatively: Dodecanoyl-[acyl-carrier protein] + NADP+ <=> trans-Dodec-2-enoyl-[acp] + NADPH + H+ (R04725, EC 1.3.1.10). Catalysed by enoyl-[acyl-carrier protein] reductase I: fabI.
21. Dodecanoyl-[acyl-carrier protein] + Malonyl-[acyl-carrier protein] => 3-Oxotetradecanoyl-[acp]. Dodecanoyl-[acyl-carrier protein] + Malonyl-[acyl-carrier protein] <=> 3-Oxotetradecanoyl-[acp] + CO2 + Acyl-carrier protein (R04726, EC 2.3.1.179, 2.3.1.41). Catalysed by 3-oxoacyl-[acyl-carrier-protein] synthase I: fabB, ECH74115_4811; 3-oxoacyl-[acyl-carrier-protein] synthase II: fabF, ECH74115_4814.
22. 3-Oxotetradecanoyl-[acp] => (3R)-3-Hydroxytetradecanoyl-[acyl-carrier protein]. (3R)-3-Hydroxytetradecanoyl-[acyl-carrier protein] + NADP+ <=> 3-Oxotetradecanoyl-[acp] + NADPH + H+ (R04566, EC 1.1.1.100). Catalysed by 3-oxoacyl-[acyl-carrier protein] reductase: fabG, ECH74115_4813.
23. (3R)-3-Hydroxytetradecanoyl-[acyl-carrier protein] => trans-Tetradec-2-enoyl-[acp]. (3R)-3-Hydroxytetradecanoyl-[acyl-carrier protein] <=> trans-Tetradec-2-enoyl-[acp] + H2O (R04568, EC 4.2.1.59). Catalysed by 3-hydroxyacyl-[acyl-carrier protein] dehydratase / trans-2-decenoyl-[acyl-carrier protein] isomerase: fabA; 3-hydroxyacyl-[acyl-carrier-protein] dehydratase: fabZ.
24. trans-Tetradec-2-enoyl-[acp] => Tetradecanoyl-[acp]. Tetradecanoyl-[acp] + NAD+ <=> trans-Tetradec-2-enoyl-[acp] + NADH + H+ (R04966, EC 1.3.1.9). Catalysed by enoyl-[acyl-carrier protein] reductase I: fabI. Alternatively: Tetradecanoyl-[acp] + NADP+ <=> trans-Tetradec-2-enoyl-[acp] + NADPH + H+ (R04967, EC 1.3.1.10). Catalysed by enoyl-[acyl-carrier protein] reductase I: fabI.
25. Tetradecanoyl-[acp] + Malonyl-[acyl-carrier protein] => 3-Oxohexadecanoyl-[acp]. Tetradecanoyl-[acp] + Malonyl-[acyl-carrier protein] <=> 3-Oxohexadecanoyl-[acp] + CO2 + Acyl-carrier protein (R04968, EC 2.3.1.179, 2.3.1.41). Catalysed by 3-oxoacyl-[acyl-carrier-protein] synthase I: fabB, ECH74115_4811; 3-oxoacyl-[acyl-carrier-protein] synthase II: fabF, ECH74115_4814.
26. 3-Oxohexadecanoyl-[acp] => (3R)-3-Hydroxypalmitoyl-[acyl-carrier protein]. (3R)-3-Hydroxypalmitoyl-[acyl-carrier protein] + NADP+ <=> 3-Oxohexadecanoyl-[acp] + NADPH + H+ (R04543, EC 1.1.1.100). Catalysed by 3-oxoacyl-[acyl-carrier protein] reductase: fabG, ECH74115_4813.
27. (3R)-3-Hydroxypalmitoyl-[acyl-carrier protein] => trans-Hexadec-2-enoyl-[acp]. (3R)-3-Hydroxypalmitoyl-[acyl-carrier protein] <=> trans-Hexadec-2-enoyl-[acp] + H2O (R04544, EC 4.2.1.59). Catalysed by 3-hydroxyacyl-[acyl-carrier protein] dehydratase / trans-2-decenoyl-[acyl-carrier protein] isomerase: fabA; 3-hydroxyacyl-[acyl-carrier-protein] dehydratase: fabZ.
28. trans-Hexadec-2-enoyl-[acp] => Hexadecanoyl-[acp]. Hexadecanoyl-[acp] + NAD+ <=> trans-Hexadec-2-enoyl-[acp] + NADH + H+ (R04969, EC 1.3.1.9). Catalysed by enoyl-[acyl-carrier protein] reductase I: fabI. Alternatively: Hexadecanoyl-[acp] + NADP+ <=> trans-Hexadec-2-enoyl-[acp] + NADPH + H+ (R04970, EC 1.3.1.10). Catalysed by enoyl-[acyl-carrier protein] reductase I: fabI.

beta-Oxidation (module M00087, complete in this genome)
1. Palmitoyl-CoA => trans-Hexadec-2-enoyl-CoA. Palmitoyl-CoA + FAD <=> trans-Hexadec-2-enoyl-CoA + FADH2 (R01279, EC 1.3.99.-). Catalysed by acyl-CoA dehydrogenase: fadE (ECH74115_0265).
2. trans-Hexadec-2-enoyl-CoA <=> (S)-3-Hydroxyhexadecanoyl-CoA. (S)-3-Hydroxyhexadecanoyl-CoA <=> trans-Hexadec-2-enoyl-CoA + H2O (R04738, EC 4.2.1.17). Catalysed by 3-hydroxyacyl-CoA dehydrogenase / enoyl-CoA hydratase / 3-hydroxybutyryl-CoA epimerase: fadJ (ECH74115_3484); 3-hydroxyacyl-CoA dehydrogenase / enoyl-CoA hydratase / 3-hydroxybutyryl-CoA epimerase / enoyl-CoA isomerase: fadB (ECH74115_5285).
3. (S)-3-Hydroxyhexadecanoyl-CoA <=> 3-Oxopalmitoyl-CoA. (S)-3-Hydroxyhexadecanoyl-CoA + NAD+ <=> 3-Oxopalmitoyl-CoA + NADH + H+ (R04737, EC 1.1.1.35). Catalysed by 3-hydroxyacyl-CoA dehydrogenase / enoyl-CoA hydratase / 3-hydroxybutyryl-CoA epimerase: fadJ; 3-hydroxyacyl-CoA dehydrogenase / enoyl-CoA hydratase / 3-hydroxybutyryl-CoA epimerase / enoyl-CoA isomerase: fadB.
4. 3-Oxopalmitoyl-CoA <=> Tetradecanoyl-CoA + Acetyl-CoA. Tetradecanoyl-CoA + Acetyl-CoA <=> CoA + 3-Oxopalmitoyl-CoA (R03991, EC 2.3.1.16). Catalysed by acetyl-CoA acyltransferase: fadI (ECH74115_3485), fadA (ECH74115_5284).
5. Tetradecanoyl-CoA => trans-Tetradec-2-enoyl-CoA. Tetradecanoyl-CoA + FAD <=> trans-Tetradec-2-enoyl-CoA + FADH2 (R03990, EC 1.3.99.-). Catalysed by acyl-CoA dehydrogenase: fadE.
6. trans-Tetradec-2-enoyl-CoA <=> (S)-3-Hydroxytetradecanoyl-CoA. (S)-3-Hydroxytetradecanoyl-CoA <=> trans-Tetradec-2-enoyl-CoA + H2O (R04740, EC 4.2.1.17). Catalysed by 3-hydroxyacyl-CoA dehydrogenase / enoyl-CoA hydratase / 3-hydroxybutyryl-CoA epimerase: fadJ; 3-hydroxyacyl-CoA dehydrogenase / enoyl-CoA hydratase / 3-hydroxybutyryl-CoA epimerase / enoyl-CoA isomerase: fadB.
7. (S)-3-Hydroxytetradecanoyl-CoA <=> 3-Oxotetradecanoyl-CoA. (S)-3-Hydroxytetradecanoyl-CoA + NAD+ <=> 3-Oxotetradecanoyl-CoA + NADH (R04739, EC 1.1.1.35). Catalysed by 3-hydroxyacyl-CoA dehydrogenase / enoyl-CoA hydratase / 3-hydroxybutyryl-CoA epimerase: fadJ; 3-hydroxyacyl-CoA dehydrogenase / enoyl-CoA hydratase / 3-hydroxybutyryl-CoA epimerase / enoyl-CoA isomerase: fadB.
8. 3-Oxotetradecanoyl-CoA <=> Lauroyl-CoA + Acetyl-CoA. Lauroyl-CoA + Acetyl-CoA <=> CoA + 3-Oxotetradecanoyl-CoA (R03858, EC 2.3.1.16). Catalysed by acetyl-CoA acyltransferase: fadI, fadA.
9. Lauroyl-CoA => 2-trans-Dodecenoyl-CoA. Lauroyl-CoA + FAD <=> 2-trans-Dodecenoyl-CoA + FADH2 (R03857, EC 1.3.99.-). Catalysed by acyl-CoA dehydrogenase: fadE.
10. 2-trans-Dodecenoyl-CoA <=> (S)-3-Hydroxydodecanoyl-CoA. (S)-3-Hydroxydodecanoyl-CoA <=> 2-trans-Dodecenoyl-CoA + H2O (R04170, EC 4.2.1.17). Catalysed by 3-hydroxyacyl-CoA dehydrogenase / enoyl-CoA hydratase / 3-hydroxybutyryl-CoA epimerase: fadJ; 3-hydroxyacyl-CoA dehydrogenase / enoyl-CoA hydratase / 3-hydroxybutyryl-CoA epimerase / enoyl-CoA isomerase: fadB.
11. (S)-3-Hydroxydodecanoyl-CoA <=> 3-Oxododecanoyl-CoA. (S)-3-Hydroxydodecanoyl-CoA + NAD+ <=> 3-Oxododecanoyl-CoA + NADH + H+ (R04741, EC 1.1.1.35). Catalysed by 3-hydroxyacyl-CoA dehydrogenase / enoyl-CoA hydratase / 3-hydroxybutyryl-CoA epimerase: fadJ; 3-hydroxyacyl-CoA dehydrogenase / enoyl-CoA hydratase / 3-hydroxybutyryl-CoA epimerase / enoyl-CoA isomerase: fadB.
12. 3-Oxododecanoyl-CoA <=> Decanoyl-CoA + Acetyl-CoA. Decanoyl-CoA + Acetyl-CoA <=> CoA + 3-Oxododecanoyl-CoA (R04742, EC 2.3.1.16). Catalysed by acetyl-CoA acyltransferase: fadI, fadA.
13. Decanoyl-CoA => trans-Dec-2-enoyl-CoA. Decanoyl-CoA + FAD <=> trans-Dec-2-enoyl-CoA + FADH2 (R04754, EC 1.3.99.-). Catalysed by acyl-CoA dehydrogenase: fadE.
14. trans-Dec-2-enoyl-CoA <=> (S)-Hydroxydecanoyl-CoA. (S)-Hydroxydecanoyl-CoA <=> trans-Dec-2-enoyl-CoA + H2O (R04744, EC 4.2.1.17). Catalysed by 3-hydroxyacyl-CoA dehydrogenase / enoyl-CoA hydratase / 3-hydroxybutyryl-CoA epimerase: fadJ; 3-hydroxyacyl-CoA dehydrogenase / enoyl-CoA hydratase / 3-hydroxybutyryl-CoA epimerase / enoyl-CoA isomerase: fadB.
15. (S)-Hydroxydecanoyl-CoA <=> 3-Oxodecanoyl-CoA. Reaction R04743. No gene is listed for this step.
16. 3-Oxodecanoyl-CoA <=> Octanoyl-CoA + Acetyl-CoA. Octanoyl-CoA + Acetyl-CoA <=> CoA + 3-Oxodecanoyl-CoA (R03778, EC 2.3.1.16). Catalysed by acetyl-CoA acyltransferase: fadI, fadA.
17. Octanoyl-CoA => trans-Oct-2-enoyl-CoA. Octanoyl-CoA + FAD <=> trans-Oct-2-enoyl-CoA + FADH2 (R03777, EC 1.3.99.-). Catalysed by acyl-CoA dehydrogenase: fadE.
18. trans-Oct-2-enoyl-CoA <=> (S)-3-Hydroxyoctanoyl-CoA. (S)-3-Hydroxyoctanoyl-CoA <=> trans-Oct-2-enoyl-CoA + H2O (R04746, EC 4.2.1.17). Catalysed by 3-hydroxyacyl-CoA dehydrogenase / enoyl-CoA hydratase / 3-hydroxybutyryl-CoA epimerase: fadJ; 3-hydroxyacyl-CoA dehydrogenase / enoyl-CoA hydratase / 3-hydroxybutyryl-CoA epimerase / enoyl-CoA isomerase: fadB.
19. (S)-3-Hydroxyoctanoyl-CoA <=> 3-Oxooctanoyl-CoA. (S)-3-Hydroxyoctanoyl-CoA + NAD+ <=> 3-Oxooctanoyl-CoA + NADH + H+ (R04745, EC 1.1.1.35). Catalysed by 3-hydroxyacyl-CoA dehydrogenase / enoyl-CoA hydratase / 3-hydroxybutyryl-CoA epimerase: fadJ; 3-hydroxyacyl-CoA dehydrogenase / enoyl-CoA hydratase / 3-hydroxybutyryl-CoA epimerase / enoyl-CoA isomerase: fadB.
20. 3-Oxooctanoyl-CoA <=> Hexanoyl-CoA + Acetyl-CoA. Hexanoyl-CoA + Acetyl-CoA <=> CoA + 3-Oxooctanoyl-CoA (R04747, EC 2.3.1.16). Catalysed by acetyl-CoA acyltransferase: fadI, fadA.
21. Hexanoyl-CoA => trans-Hex-2-enoyl-CoA. Hexanoyl-CoA + FAD <=> trans-Hex-2-enoyl-CoA + FADH2 (R04751, EC 1.3.99.-). Catalysed by acyl-CoA dehydrogenase: fadE.
22. trans-Hex-2-enoyl-CoA <=> (S)-Hydroxyhexanoyl-CoA. (S)-Hydroxyhexanoyl-CoA <=> trans-Hex-2-enoyl-CoA + H2O (R04749, EC 4.2.1.17). Catalysed by 3-hydroxyacyl-CoA dehydrogenase / enoyl-CoA hydratase / 3-hydroxybutyryl-CoA epimerase: fadJ; 3-hydroxyacyl-CoA dehydrogenase / enoyl-CoA hydratase / 3-hydroxybutyryl-CoA epimerase / enoyl-CoA isomerase: fadB.
23. (S)-Hydroxyhexanoyl-CoA <=> 3-Oxohexanoyl-CoA. (S)-Hydroxyhexanoyl-CoA + NAD+ <=> 3-Oxohexanoyl-CoA + NADH + H+ (R04748, EC 1.1.1.35). Catalysed by 3-hydroxyacyl-CoA dehydrogenase / enoyl-CoA hydratase / 3-hydroxybutyryl-CoA epimerase: fadJ; 3-hydroxyacyl-CoA dehydrogenase / enoyl-CoA hydratase / 3-hydroxybutyryl-CoA epimerase / enoyl-CoA isomerase: fadB.
24. 3-Oxohexanoyl-CoA <=> Butanoyl-CoA + Acetyl-CoA. Acetyl-CoA + Butanoyl-CoA <=> CoA + 3-Oxohexanoyl-CoA (R01177, EC 2.3.1.16, 2.3.1.9). Catalysed by acetyl-CoA C-acetyltransferase: ECH74115_4113; acetyl-CoA acyltransferase: fadI, fadA.
25. Butanoyl-CoA <=> Crotonoyl-CoA. Butanoyl-CoA + FAD <=> FADH2 + Crotonoyl-CoA (R01175, EC 1.3.99.-). Catalysed by acyl-CoA dehydrogenase: fadE.
26. Crotonoyl-CoA <=> (S)-3-Hydroxybutanoyl-CoA. (S)-3-Hydroxybutanoyl-CoA <=> Crotonoyl-CoA + H2O (R03026, EC 4.2.1.17). Catalysed by 3-hydroxyacyl-CoA dehydrogenase / enoyl-CoA hydratase / 3-hydroxybutyryl-CoA epimerase: fadJ; 3-hydroxyacyl-CoA dehydrogenase / enoyl-CoA hydratase / 3-hydroxybutyryl-CoA epimerase / enoyl-CoA isomerase: fadB.
27. (S)-3-Hydroxybutanoyl-CoA <=> Acetoacetyl-CoA. (S)-3-Hydroxybutanoyl-CoA + NAD+ <=> Acetoacetyl-CoA + NADH + H+ (R01975, EC 1.1.1.35). Catalysed by 3-hydroxyacyl-CoA dehydrogenase / enoyl-CoA hydratase / 3-hydroxybutyryl-CoA epimerase: fadJ; 3-hydroxyacyl-CoA dehydrogenase / enoyl-CoA hydratase / 3-hydroxybutyryl-CoA epimerase / enoyl-CoA isomerase: fadB.
28. Acetoacetyl-CoA <=> Acetyl-CoA. 2 Acetyl-CoA <=> CoA + Acetoacetyl-CoA (R00238, EC 2.3.1.16, 2.3.1.9). Catalysed by acetyl-CoA C-acetyltransferase: ECH74115_4113; acetyl-CoA acyltransferase: fadI, fadA.

Fatty acid biosynthesis, initiation (module M00082, complete in this genome)
1. Acetyl-CoA => Malonyl-CoA. ATP + Acetyl-CoA + HCO3- <=> ADP + Orthophosphate + Malonyl-CoA (R00742, EC 6.4.1.2). Catalysed by acetyl-CoA carboxylase, biotin carboxylase subunit: accC (ECH74115_4573); acetyl-CoA carboxylase carboxyl transferase subunit alpha: accA (ECH74115_0195); acetyl-CoA carboxylase carboxyl transferase subunit beta: accD (ECH74115_3456); acetyl-CoA carboxylase biotin carboxyl carrier protein: accB (ECH74115_4572).
2. Malonyl-CoA => Malonyl-[acyl-carrier protein]. Malonyl-CoA + Acyl-carrier protein <=> CoA + Malonyl-[acyl-carrier protein] (R01626, EC 2.3.1.39). Catalysed by [acyl-carrier-protein] S-malonyltransferase: fabD (ECH74115_1296), fabD (ECH74115_1471).
3. From the substrate of step 1: Acetyl-CoA => Acetyl-[acyl-carrier protein]. Reaction R01624. No gene is listed for this step.
4. Acetyl-[acyl-carrier protein] + Malonyl-[acyl-carrier protein] => Acetoacetyl-[acp]. Reaction R04355 (fabB, ECH74115_4811, fabF, ECH74115_4814), as in step 1 of module M00083.
* Alternative to steps 3-4: Acetyl-CoA + Malonyl-[acyl-carrier protein] => Acetoacetyl-[acp]. Acetyl-CoA + Malonyl-[acyl-carrier protein] <=> Acetoacetyl-[acp] + CoA + CO2 (R10707, EC 2.3.1.180). Catalysed by 3-oxoacyl-[acyl-carrier-protein] synthase III: fabH (ECH74115_1470).

Further reactions
* Hexadecanoic acid => Palmitoyl-CoA. ATP + Hexadecanoic acid + CoA <=> AMP + Palmitoyl-CoA + Diphosphate (R01280, EC 6.2.1.3). Catalysed by long-chain-fatty-acid---CoA ligase: fadD (ECH74115_2532).
* Hexadecanoyl-[acp] => 3-Oxostearoyl-[acp]. Hexadecanoyl-[acp] + Malonyl-[acyl-carrier protein] <=> 3-Oxostearoyl-[acp] + Acyl-carrier protein + CO2 (R07762, EC 2.3.1.179, 2.3.1.41). Catalysed by 3-oxoacyl-[acyl-carrier-protein] synthase I: fabB, ECH74115_4811; 3-oxoacyl-[acyl-carrier-protein] synthase II: fabF, ECH74115_4814.
* 3-Oxostearoyl-[acp] => (3R)-3-Hydroxyoctadecanoyl-[acyl-carrier protein]. 3-Oxostearoyl-[acp] + NADPH + H+ <=> (3R)-3-Hydroxyoctadecanoyl-[acyl-carrier protein] + NADP+ (R07763, EC 1.1.1.100). Catalysed by 3-oxoacyl-[acyl-carrier protein] reductase: fabG, ECH74115_4813.
* (3R)-3-Hydroxyoctadecanoyl-[acyl-carrier protein] => (2E)-Octadecenoyl-[acp]. (3R)-3-Hydroxyoctadecanoyl-[acyl-carrier protein] <=> (2E)-Octadecenoyl-[acp] + H2O (R07764, EC 2.3.1.-, 4.2.1.-). Catalysed by 3-hydroxyacyl-[acyl-carrier-protein] dehydratase: fabZ.
* (2E)-Octadecenoyl-[acp] => Octadecanoyl-[acyl-carrier protein]. (2E)-Octadecenoyl-[acp] + NADH + H+ <=> Octadecanoyl-[acyl-carrier protein] + NAD+ (R07765, EC 1.3.1.9). Catalysed by enoyl-[acyl-carrier protein] reductase I: fabI.

Modules complete in this genome
* beta-Oxidation, acyl-CoA synthesis (M00086)
* Fatty acid biosynthesis, initiation (M00082)
* Fatty acid biosynthesis, elongation (M00083)
* beta-Oxidation (M00087)
